A KEGG organism pathway
Organism: Histophilus somni 129PT (Prokaryotes > Bacteria > other Gammaproteobacteria > Histophilus)
Derived from the reference map by orthology, which does not show that the pathway is active here.

Reaction sequence 1:
1) beta-D-Glucose 6-phosphate => D-Glucono-1,5-lactone 6-phosphate. beta-D-Glucose 6-phosphate + NADP+ <=> D-Glucono-1,5-lactone 6-phosphate + NADPH + H+ (R02736, EC 1.1.1.363, 1.1.1.49). Catalysed by glucose-6-phosphate 1-dehydrogenase: zwf (HS_1651). Alternatively: beta-D-Glucose 6-phosphate + NAD+ <=> D-Glucono-1,5-lactone 6-phosphate + NADH + H+ (R10907, EC 1.1.1.363). Catalysed by glucose-6-phosphate 1-dehydrogenase: zwf.
2) D-Glucono-1,5-lactone 6-phosphate => 6-Phospho-D-gluconate. D-Glucono-1,5-lactone 6-phosphate + H2O <=> 6-Phospho-D-gluconate (R02035, EC 3.1.1.31). Catalysed by 6-phosphogluconolactonase: pgl (HS_1652).
3) 6-Phospho-D-gluconate => D-Ribulose 5-phosphate. 6-Phospho-D-gluconate + NADP+ <=> D-Ribulose 5-phosphate + CO2 + NADPH + H+ (R01528, EC 1.1.1.44). Catalysed by 6-phosphogluconate dehydrogenase: gnd (HS_1654). Alternatively: 6-Phospho-D-gluconate + NAD+ <=> D-Ribulose 5-phosphate + CO2 + NADH + H+ (R10221, EC 1.1.1.343). Catalysed by 6-phosphogluconate dehydrogenase: gnd.
4) D-Ribulose 5-phosphate <=> D-Xylulose 5-phosphate (R01529, EC 5.1.3.1). Catalysed by ribulose-phosphate 3-epimerase: rpe (HS_0057), rpe (HS_0175).
5) From the product of step 3: D-Ribulose 5-phosphate <=> D-Ribose 5-phosphate. D-Ribose 5-phosphate <=> D-Ribulose 5-phosphate (R01056, EC 5.3.1.6). Catalysed by ribose 5-phosphate isomerase A: rpiA (HS_0123).
6) D-Ribose 5-phosphate + D-Xylulose 5-phosphate <=> Sedoheptulose 7-phosphate + D-Glyceraldehyde 3-phosphate. Sedoheptulose 7-phosphate + D-Glyceraldehyde 3-phosphate <=> D-Ribose 5-phosphate + D-Xylulose 5-phosphate (R01641, EC 2.2.1.1). Catalysed by transketolase: tktB (HS_0551).
7) Sedoheptulose 7-phosphate + D-Glyceraldehyde 3-phosphate <=> D-Erythrose 4-phosphate + D-Fructose 6-phosphate (R08575, EC 2.2.1.2). Catalysed by transaldolase: tal (HS_0204).
8) D-Erythrose 4-phosphate + D-Xylulose 5-phosphate <=> D-Fructose 6-phosphate + D-Glyceraldehyde 3-phosphate. D-Fructose 6-phosphate + D-Glyceraldehyde 3-phosphate <=> D-Erythrose 4-phosphate + D-Xylulose 5-phosphate (R01067, EC 2.2.1.1). Catalysed by transketolase: tktB.
9) D-Fructose 6-phosphate <=> alpha-D-Glucose 6-phosphate. alpha-D-Glucose 6-phosphate <=> D-Fructose 6-phosphate (R13199, EC 5.3.1.9). Catalysed by glucose-6-phosphate isomerase: pgi (HS_0938).
10) alpha-D-Glucose 6-phosphate <=> beta-D-Glucose 6-phosphate (R02739, EC 5.3.1.9). Catalysed by glucose-6-phosphate isomerase: pgi.

Reaction sequence 2 (genes listed for only part of it):
1) D-Ribulose 5-phosphate + Formaldehyde <=> D-arabino-Hex-3-ulose 6-phosphate. Reaction R05338. No gene is listed for this step.
2) D-arabino-Hex-3-ulose 6-phosphate <=> D-Fructose 6-phosphate. Reaction R05339. No gene is listed for this step.
3) D-Fructose 6-phosphate => D-Fructose 1,6-bisphosphate. ATP + D-Fructose 6-phosphate <=> ADP + D-Fructose 1,6-bisphosphate (R00756, EC 2.7.1.11). Catalysed by 6-phosphofructokinase 1: pfkA (HS_0485).
4) D-Fructose 1,6-bisphosphate <=> D-Glyceraldehyde 3-phosphate. D-Fructose 1,6-bisphosphate <=> Glycerone phosphate + D-Glyceraldehyde 3-phosphate (R01068, EC 4.1.2.13). Catalysed by fructose-bisphosphate aldolase, class II: fba (HS_0206).

Further reactions:
  2-Dehydro-3-deoxy-6-phospho-D-gluconate <=> D-Glyceraldehyde 3-phosphate + Pyruvate (R05605, EC 4.1.2.14). Catalysed by 2-dehydro-3-deoxyphosphogluconate aldolase / (4S)-4-hydroxy-2-oxoglutarate aldolase: eda (HS_1603).
  D-Ribose 5-phosphate <=> 5-Phospho-alpha-D-ribose 1-diphosphate. ATP + D-Ribose 5-phosphate <=> AMP + 5-Phospho-alpha-D-ribose 1-diphosphate (R01049, EC 2.7.6.1). Catalysed by ribose-phosphate pyrophosphokinase: prs (HS_0996).
  2-Dehydro-3-deoxy-D-gluconate => 2-Dehydro-3-deoxy-6-phospho-D-gluconate. ATP + 2-Dehydro-3-deoxy-D-gluconate <=> ADP + 2-Dehydro-3-deoxy-6-phospho-D-gluconate (R01541, EC 2.7.1.45). Catalysed by 2-dehydro-3-deoxygluconokinase: kdgK (HS_1329).
  D-Fructose 1,6-bisphosphate => D-Fructose 6-phosphate. D-Fructose 1,6-bisphosphate + H2O <=> D-Fructose 6-phosphate + Orthophosphate (R00762, EC 3.1.3.11). Catalysed by fructose-1,6-bisphosphatase I: fbp (HS_1248).
  alpha-D-Glucose 6-phosphate <=> beta-D-Fructose 6-phosphate (R02740, EC 5.3.1.9). Catalysed by glucose-6-phosphate isomerase: pgi.
  D-Gluconic acid => 6-Phospho-D-gluconate. ATP + D-Gluconic acid <=> ADP + 6-Phospho-D-gluconate (R01737, EC 2.7.1.12). Catalysed by gluconokinase: glk (HS_0379).
  D-Glucono-1,5-lactone => D-Gluconic acid. D-Glucono-1,5-lactone + H2O <=> D-Gluconic acid (R01519, EC 3.1.1.17). Catalysed by gluconolactonase: HS_0766.
  D-Ribose <=> D-Ribose 5-phosphate. ATP + D-Ribose <=> ADP + D-Ribose 5-phosphate (R01051, EC 2.7.1.15). Catalysed by ribokinase: rbsK (HS_0749), rbsK (HS_0225).
  2-Deoxy-D-ribose 5-phosphate <=> D-Glyceraldehyde 3-phosphate. 2-Deoxy-D-ribose 5-phosphate <=> D-Glyceraldehyde 3-phosphate + Acetaldehyde (R01066, EC 4.1.2.4). Catalysed by deoxyribose-phosphate aldolase: deoC (HS_0748).
  Deoxyribose <=> 2-Deoxy-D-ribose 5-phosphate. 2-Deoxy-D-ribose 5-phosphate + ADP <=> Deoxyribose + ATP (R02750, EC 2.7.1.15, 2.7.1.229). Catalysed by ribokinase: rbsK.

Name of this pathway: Pentose phosphate pathway - Histophilus somni 129PT
KEGG pathway hso00030
Class: Metabolism > Carbohydrate metabolism

The pentose phosphate pathway is a process of glucose turnover that produces NADPH as reducing equivalents and pentoses as essential parts of nucleotides. There are two different phases in the pathway. One is irreversible oxidative phase in which glucose-6P is converted to ribulose-5P by oxidative decarboxylation, and NADPH is generated. The other is reversible non-oxidative phase in which phosphorylated sugars are interconverted to generate xylulose-5P, ribulose-5P, and ribose-5P. Phosphoribosyl pyrophosphate (PRPP) formed from ribose-5P is an activated compound used in the biosynthesis of histidine and purine/pyrimidine nucleotides. This pathway map also shows the Entner-Doudoroff pathway where 6-P-gluconate is dehydrated and then cleaved into pyruvate and glyceraldehyde-3P.

Modules complete in this genome:
  Pentose phosphate pathway (Pentose phosphate cycle) (M00004)
  PRPP biosynthesis, ribose-5P => PRPP (M00005)
  Pentose phosphate pathway, oxidative phase, glucose-6P => ribulose-5P (M00006)
  Pentose phosphate pathway, non-oxidative phase, fructose-6P => ribose-5P (M00007)
